A KEGG organism pathway
Organism: Clostridium beijerinckii NCIMB 14988 (Prokaryotes > Bacteria > Clostridia > Clostridium)
Projected from a reference pathway through KEGG orthologs, so not all of it need apply to this organism.

Reactions
* 2-Hydroxymuconate <=> gamma-Oxalocrotonate (R03966, EC 5.3.2.6). Catalysed by 4-oxalocrotonate tautomerase: LF65_03694.
* Acetaldehyde => Acetyl-CoA. Acetaldehyde + CoA + NAD+ <=> Acetyl-CoA + NADH + H+ (R00228, EC 1.2.1.10). Catalysed by acetaldehyde dehydrogenase / alcohol dehydrogenase: LF65_00328.
* 2-Hydroxy-5-methyl-cis,cis-muconate <=> 2-Oxo-5-methyl-cis-muconate (R05389, EC 5.3.2.6). Catalysed by 4-oxalocrotonate tautomerase: LF65_03694.
* 2-Carboxy-2,5-dihydro-5-oxofuran-2-acetate => 2-Oxo-2,3-dihydrofuran-5-acetate. 2-Carboxy-2,5-dihydro-5-oxofuran-2-acetate <=> 2-Oxo-2,3-dihydrofuran-5-acetate + CO2 (R03470, EC 4.1.1.44). Catalysed by 4-carboxymuconolactone decarboxylase: LF65_01655, LF65_02751, LF65_03161.
* 6-Hydroxyhexanoic acid => Adipate semialdehyde. 6-Hydroxyhexanoic acid + NADP+ <=> Adipate semialdehyde + NADPH + H+ (R05231, EC 1.1.1.2). Catalysed by alcohol dehydrogenase (NADP+): LF65_04156.
* 1-Hydroxymethylnaphthalene => 1-Naphthaldehyde. 1-Hydroxymethylnaphthalene + NAD+ <=> 1-Naphthaldehyde + NADH + H+ (R06917, EC 1.1.1.1). Catalysed by S-(hydroxymethyl)glutathione dehydrogenase / alcohol dehydrogenase: LF65_01713; acetaldehyde dehydrogenase / alcohol dehydrogenase: LF65_00328.
* (2-Naphthyl)methanol => 2-Naphthaldehyde. (2-Naphthyl)methanol + NAD+ <=> 2-Naphthaldehyde + NADH + H+ (R06927, EC 1.1.1.1). Catalysed by S-(hydroxymethyl)glutathione dehydrogenase / alcohol dehydrogenase: LF65_01713; acetaldehyde dehydrogenase / alcohol dehydrogenase: LF65_00328.

This pathway is Degradation of aromatic compounds - Clostridium beijerinckii NCIMB 14988.
KEGG pathway cbei01220
Class: Pathway map

Microorganisms are known to be capable of degrading diverse chemical substances including man-made chemicals in the environment that are mostly aromatic compounds. This diagram illustrates combination patterns of reaction modules for biodegradation of aromatic compounds, consisting of three main types of ring dihydroxylation modules, followed by meta- or ortho-cleavage modules, together with an optional preprocessing module for converting methyl group to carboxyl group on the aromatic ring.
